One subsystem of AGORA2 Bacillus cereus AH820, a genome-scale metabolic model of Bacillus cereus AH820, version 2.01: 3 reactions and 3 genes.

1. 2-Isopentenyl-diphosphate:ATP delta2-isopentenyltransferase
   ATP + Dimethylallyl diphosphate + H+ <=> Isopentenyladenosine-5-triphosphate + Diphosphate  (cytosol)
   Genes: BCAH820_RS00405 or WP_025985130.1

2. 2-Isopentenyl-diphosphate:ADP delta2-isopentenyltransferase
   ADP + Dimethylallyl diphosphate + H+ <=> Isopnetenyladenosine-5-diphosphate + Diphosphate  (cytosol)
   Genes: BCAH820_RS00405 or WP_025985130.1

3. Thiazole tautomerase (TenI)
   2-[(2R,5Z)-2-Carboxy-4-methylthiazol-5(2H)-ylidene]ethyl phosphate <=> 4-Methyl-5-[2-(phosphonooxy)ethyl]-1,3-thiazole-2-carboxylate  (cytosol)
   Genes: 405535.8.741_3.peg

Genes: BCAH820_RS00405, WP_025985130.1, 405535.8.741_3.peg

Subsystem: Zeatin biosynthesis